One subsystem of Lactobacillus iners LEAF 2062A-h1 (Tjmoutinho/Lactobacillus), a genome-scale metabolic model of Lactobacillus iners: 3 reactions and 1 gene.
The model file names no subsystems; reactions are grouped by the subsystem or pathway that their identifiers have in BiGG, VMH, KEGG or MetaCyc, so a group may be only a fragment of its pathway.

1. GTP 7,8-8,9-dihydrolase, EC 3.5.4.16
   H2O + GTP -> Formate + H+ + 7,8-Dihydroneopterin 3'-triphosphate  (cytosol)
   Genes: 879303_._3_._peg_._525

2. 1,4-dihydroxy-2-naphthoate octaprenyltransferase, EC 2.5.1.74
   1-4-Dihydroxy-2-naphthoate + Farnesylfarnesylgeraniol -> CO2 + PPi + 2-Demethylmenaquinol 8  (cytosol)

3. S-adenosylmethione:2-demthylmenaquinole methyltransferase (menaquinone 8), EC 2.1.1.163
   S-Adenosyl-L-methionine + 2-Demethylmenaquinol 8 -> S-Adenosyl-homocysteine + H+ + Menaquinol 8  (cytosol)

Subsystem: superpathway of chorismate metabolism